Cardiolipin Biosynthesis CL(18:1(9Z)/20:5(5Z,8Z,11Z,14Z,17Z)/20:2(11Z,14Z)/18:2(9Z,12Z)) (SMP0215818, PW217511)

Organism: Homo sapiens
Category: Metabolite Pathway / Metabolic

Description
Cardiolipin (CL) is an important component of the inner mitochondrial membrane where it constitutes about 20% of the total lipid composition. It is essential for the optimal function of numerous enzymes that are involved in mitochondrial energy metabolism (Wikipedia). Cardiolipin biosynthesis occurs mainly in the mitochondria, but there also exists an alternative synthesis route for CDP-diacylglycerol that takes place in the endoplasmic reticulum. This second route may supplement this pathway. All membrane-localized enzymes are coloured dark green in the image. First, dihydroxyacetone phosphate (or glycerone phosphate) from glycolysis is used by the cytosolic enzyme glycerol-3-phosphate dehydrogenase [NAD(+)] to synthesize sn-glycerol 3-phosphate. Second, the mitochondrial outer membrane enzyme glycerol-3-phosphate acyltransferase esterifies an acyl-group to the sn-1 position of sn-glycerol 3-phosphate to form 1-acyl-sn-glycerol 3-phosphate (lysophosphatidic acid or LPA). Third, the enzyme 1-acyl-sn-glycerol-3-phosphate acyltransferase converts LPA into phosphatidic acid (PA or 1,2-diacyl-sn-glycerol 3-phosphate) by esterifying an acyl-group to the sn-2 position of the glycerol backbone. PA is then transferred to the inner mitochondrial membrane to continue cardiolipin synthesis. Fourth, magnesium-dependent phosphatidate cytidylyltransferase catalyzes the conversion of PA into CDP-diacylglycerol. Fifth, CDP-diacylglycerol--glycerol-3-phosphate 3-phosphatidyltransferase synthesizes phosphatidylglycerophosphate (PGP). Sixth, phosphatidylglycerophosphatase and protein-tyrosine phosphatase dephosphorylates PGP to form phosphatidylglycerol (PG). Last, cardiolipin synthase catalyzes the synthesis of cardiolipin by transferring a phosphatidyl group from a second CDP-diacylglycerol to PG. It requires a divalent metal cation cofactor.

Reactions among these elements
1. Dihydroxyacetone phosphate + NADH => Glycerol 3-phosphate + NAD; enzyme: Glycerol-3-phosphate dehydrogenase [NAD(+)], cytoplasmic (GPD1)
2. CDP-DG(18:1(9Z)/20:5(5Z,8Z,11Z,14Z,17Z)) + Glycerol 3-phosphate => PGP(18:1(9Z)/20:5(5Z,8Z,11Z,14Z,17Z)) + Cytidine monophosphate; enzyme: CDP-diacylglycerol--glycerol-3-phosphate 3-phosphatidyltransferase, mitochondrial
3. Oleoyl-CoA + Glycerol 3-phosphate => Coenzyme A + LysoPA(18:1(9Z)/0:0); enzyme: Glycerol-3-phosphate acyltransferase (GPAM), glycerol-3-phosphate acyltransferase
4. LysoPA(18:1(9Z)/0:0) + Eicosapentaenoyl-CoA => Coenzyme A + PA(18:1(9Z)/20:5(5Z,8Z,11Z,14Z,17Z)); enzyme: 1-Acyl-sn-glycerol-3-phosphate acyltransferase epsilon

Proteins
Glycerol-3-phosphate dehydrogenase [NAD(+)], cytoplasmic (GPD1, P21695); 1-Acyl-sn-glycerol-3-phosphate acyltransferase epsilon (AGPAT5, Q9NUQ2); Phosphatidate cytidylyltransferase 2 (CDS2, O95674); CDP-diacylglycerol--glycerol-3-phosphate 3-phosphatidyltransferase, mitochondrial (PGS1, Q32NB8); Phosphatidylglycerophosphatase and protein-tyrosine phosphatase 1 (PTPMT1, Q8WUK0); Cardiolipin synthase (CRLS1, Q9UJA2); Glycerol-3-phosphate acyltransferase

Genes in the diagram
GPAM

Metabolites
CDP-DG(18:1(9Z)/20:5(5Z,8Z,11Z,14Z,17Z)); CDP-DG(20:2(11Z,14Z)/18:2(9Z,12Z)); Coenzyme A; Cytidine monophosphate; Cytidine triphosphate; Dihydroxyacetone phosphate; Eicosapentaenoyl-CoA; Glycerol 3-phosphate; Hydrogen Ion; LysoPA(18:1(9Z)/0:0); NAD; NADH; Oleoyl-CoA; PA(18:1(9Z)/20:5(5Z,8Z,11Z,14Z,17Z)); PG(16:0/16:0); PGP(18:1(9Z)/20:5(5Z,8Z,11Z,14Z,17Z)); Phosphate; Pyrophosphate; Water

References
PMID 16678169, PMID 21173190, PMID 22409430, PMID 18238778, PMID 24549054, PMID 7772607, PMID 14702039, PMID 17974005